A KEGG organism pathway
Organism: Janthinobacterium sp. LM6 (Prokaryotes > Bacteria > Betaproteobacteria > Janthinobacterium)
Genes are placed on KEGG's reference pathway by orthology. The organism may not use every step.

## Reactions
  5-Oxopentanoate <=> Glutarate. 5-Oxopentanoate + NAD+ + H2O <=> Glutarate + NADH + H+ (R02401, EC 1.2.1.20). Catalysed by succinate-semialdehyde dehydrogenase / glutarate-semialdehyde dehydrogenase: BZG29_01725, gabD (BZG29_18235).
  Glutarate => Glutaryl-CoA. Glutarate + Succinyl-CoA <=> Glutaryl-CoA + Succinate (R13035, EC 2.8.3.-). Catalysed by glutaryl-CoA transferase: BZG29_26830.
  Glutaryl-CoA => Crotonoyl-CoA. Glutaryl-CoA + Electron-transferring flavoprotein <=> Crotonoyl-CoA + Reduced electron-transferring flavoprotein + CO2 (R02488, EC 1.3.8.6). Catalysed by glutaryl-CoA dehydrogenase: BZG29_26825.
  Acetoacetyl-CoA => Acetyl-CoA. 2 Acetyl-CoA <=> CoA + Acetoacetyl-CoA (R00238, EC 2.3.1.9). Catalysed by acetyl-CoA C-acetyltransferase: BZG29_00765, BZG29_02040, BZG29_15905.
  [Dihydrolipoyllysine-residue succinyltransferase] S-glutaryldihydrolipoyllysine => Glutaryl-CoA. Glutaryl-CoA + Enzyme N6-(dihydrolipoyl)lysine <=> CoA + [Dihydrolipoyllysine-residue succinyltransferase] S-glutaryldihydrolipoyllysine (R02571, EC 2.3.1.61). Catalysed by 2-oxoglutarate dehydrogenase E2 component (dihydrolipoamide succinyltransferase): BZG29_21375.
  Enzyme N6-(dihydrolipoyl)lysine => Enzyme N6-(lipoyl)lysine. Enzyme N6-(dihydrolipoyl)lysine + NAD+ <=> Enzyme N6-(lipoyl)lysine + NADH + H+ (R07618, EC 1.8.1.4). Catalysed by dihydrolipoyl dehydrogenase: BZG29_00465, BZG29_23560, BZG29_21365.
  4-Trimethylammoniobutanal => 4-Trimethylammoniobutanoate. 4-Trimethylammoniobutanal + NAD+ + H2O <=> 4-Trimethylammoniobutanoate + NADH + H+ (R03283, EC 1.2.1.3). Catalysed by aldehyde dehydrogenase (NAD+): BZG29_06075.

The pathway described above: Lysine degradation - Janthinobacterium sp. LM6
KEGG pathway jal00310
Class: Metabolism > Amino acid metabolism
